Carbohydrates and related molecules in Ruminococcus flavefaciens ATCC 19208
Subsystem of EMBL GEMs Ruminococcus flavefaciens ATCC 19208, a genome-scale metabolic model of Ruminococcus flavefaciens ATCC 19208. It holds 3 reactions and 2 genes.
The model file names no subsystems; reactions are grouped by the subsystem or pathway that their identifiers have in BiGG, VMH, KEGG or MetaCyc, so a group may be only a fragment of its pathway.

- L-Arabinose + H+ + NADPH <-> NADP+ + L Arabinitol in the cytosol. Arabinose reductase (EC 1.1.1.2, 1.1.1.21), encoded by L870_RS0115115 [WP_028518850_1].
- 3 H2O + Alpha L Arabinan -> 3 L-Arabinose in the extracellular space. Alpha N arabinofuranosidase, encoded by arfA [WP_037271690_1].
- 2-Methylcitrate <-> Methylisocitrate in the cytosol. Methyl cis aconitase, no gene assigned.

Genes: L870_RS0115115, arfA